L-Cysteine Degradation (SMP0498166)

Organism: Bacteroides stercoris ATCC 43183
Category: Metabolite Pathway / Metabolic
Propagated by homology from SMP0002122

Description:
The degradation of cysteine starts with L-cysteine reacting with l-cysteine desulfhydrase resulting in the release of a hydrogen sulfide, a hydrogen ion and a a 2-aminoprop-2-enoate. The latter compound in turn reacts spontaneously to form a 2-iminopropanoate. This compound in turn reacts spontaneously with water and a hydrogen ion resulting in the release of ammonium and pyruvate.